Path2Models BMID000000141570: Stilbenoid, diarylheptanoid and gingerol biosynthesis
Organism: Methylobacterium nodulans (strain ORS2060 / LMG 21967)
1 reaction and 1 gene.
The model assigns no subsystems; reactions are grouped by the KEGG pathway of their KEGG reaction, so a group may be only a fragment of its pathway. Arrows are two-way because the pipeline did not curate directions.

reaction | equation | compartment | EC | gene rule | PMID
MNXR59619_i: R04257 | piceatannol <-> trans-resveratrol | intracellular | 1.14.-.- | Mnod_1189 | -